A KEGG organism pathway
Organism: Methanosarcina sp. WWM596 (Prokaryotes > Archaea > Methanobacteriota > Methanosarcina)
Derived from the reference map by orthology, which does not show that the pathway is active here.

Reactions:
  L-Tyrosine <=> 3-(4-Hydroxyphenyl)pyruvate. L-Tyrosine + 2-Oxoglutarate <=> 3-(4-Hydroxyphenyl)pyruvate + L-Glutamate (R00734, EC 2.6.1.1, 2.6.1.9). Catalysed by aspartate aminotransferase: MSWHS_1254, MSWHS_2938; histidinol-phosphate aminotransferase: MSWHS_3313.
  L-Tyrosine => Tyramine. L-Tyrosine <=> Tyramine + CO2 (R00736, EC 4.1.1.25). Catalysed by tyrosine decarboxylase / aspartate 1-decarboxylase: MSWHS_3405.

Compounds on the reference map, across all species:
Pyruvate; Succinate; L-Tyrosine; Fumarate; Phenol; Acetoacetate; Succinate semialdehyde; 3,4-Dihydroxy-L-phenylalanine; Tyramine; Hydroquinone; Homogentisate; L-Noradrenaline; 2,5-Dihydroxybenzoate; 4-Hydroxyphenylacetate; L-Adrenaline; 4-Coumarate; Dopaquinone; 4-Maleylacetoacetate; 3,5-Diiodo-L-tyrosine; 4-Fumarylacetoacetate; 3,4-Dihydroxyphenylacetate; 3-(4-Hydroxyphenyl)pyruvate; Maleic acid; L-Dopachrome; Thyroxine; Rosmarinate; Maleylpyruvate; N-Methyltyramine; Triiodothyronine; 3-Fumarylpyruvate; 3-Iodo-L-tyrosine; 2-Oxohept-3-enedioate; 4-Chlorophenylacetate; Dopamine; 4-Hydroxyphenylacetaldehyde; (R)-3-(4-Hydroxyphenyl)lactate; 3,4-Dihydroxyphenylacetaldehyde; 3-(3,4-Dihydroxyphenyl)pyruvate; 5-Carboxy-2-oxohept-3-enedioate; 5,6-Dihydroxyindole-2-carboxylate; 5-Carboxymethyl-2-hydroxymuconate; 3-Amino-3-(4-hydroxyphenyl)propanoate; 2-Hydroxy-5-carboxymethylmuconate semialdehyde; 4-(L-Alanin-3-yl)-2-hydroxy-cis,cis-muconate 6-semialdehyde; 5-(L-Alanin-3-yl)-2-hydroxy-cis,cis-muconate 6-semialdehyde; 4-Hydroxyphenylacetyl-CoA; 2-Hydroxy-3-(4-hydroxyphenyl)propenoate; 3,4-Dihydroxyphenylethyleneglycol; 3,4-Dihydroxymandelaldehyde; 5,6-Dihydroxyindole; Indole-5,6-quinone; 3,4-Dihydroxymandelate; 3-Methoxy-4-hydroxyphenylacetaldehyde; Homovanillate; 3-Methoxy-4-hydroxyphenylglycolaldehyde; 3-Methoxy-4-hydroxymandelate; Gentisate aldehyde; 3-Methoxytyramine; L-Metanephrine; L-Normetanephrine; 3-Hydroxyphenylacetate; 3-Methoxy-4-hydroxyphenylethyleneglycol; 4-Hydroxyphenylacetylglutamic acid; p-Hydroxyphenylacetylglycine; 2-Hydroxyhepta-2,4-dienedioate; 2-Carboxy-2,3-dihydro-5,6-dihydroxyindole; 4-Hydroxyphenylethanol; Salidroside; Stizolobate; Stizolobinate; Hordenine; 2,4-Dihydroxyhept-2-enedioate; 3,4-Dihydroxyphenylpropanoate; Cysteinyldopa; Phaeomelanin; Eumelanin; 5,6-Indolequinone-2-carboxylic acid; (R)-3-(3,4-Dihydroxyphenyl)lactate

The pathway described above: Tyrosine metabolism - Methanosarcina sp. WWM596
KEGG pathway meq00350
Class: Metabolism > Amino acid metabolism

Related pathways:
  Citrate cycle (TCA cycle); Phenylalanine metabolism; Phenylalanine, tyrosine and tryptophan biosynthesis; Pyruvate metabolism; Butanoate metabolism
